Murein Recycling in an organism or community that the file does not name
Subsystem of 144 (SBRG/bigg_models), a genome-scale metabolic model of an organism or community that the file does not name. It holds 37 reactions and 28 genes.

1. Murein D,D-endopeptidase (murein3px4p) (periplasm) (MDDEP2pp)
   H2O + two disacharide linked murein units, tripeptide crosslinked tetrapeptide (A2pm->D-ala) (middle of chain) => two linked disacharide tetrapeptide and tripeptide murein units (uncrosslinked, middle of chain)  (periplasm)
   Genes: ECS88_3564 or ECS88_2476 or ECS88_2278

2. Murein lytic transglycosylase (murein4p3p) (periplasm) (MLTGY2pp)
   two linked disacharide tetrapeptide and tripeptide murein units (uncrosslinked, middle of chain) => N-Acetyl-D-glucosamine(anhydrous)N-Acetylmuramyl-tetrapeptide + N-Acetyl-D-glucosamine(anhydrous)N-Acetylmuramyl-tripeptide  (periplasm)
   Genes: ECS88_1256 or ECS88_2730 or ECS88_3246 or ECS88_5075 or ECS88_3082 or ECS88_2964

3. N-Acetyl-D-glucosamine(anhydrous)N-Acetylmuramyl-tripeptide amidase (periplasm) (AGM3PApp)
   H2O + N-Acetyl-D-glucosamine(anhydrous)N-Acetylmuramyl-tripeptide => L-alanine-D-glutamate-meso-2,6-diaminoheptanedioate + N-Acetyl-D-glucosamine(anhydrous)N-Acetylmuramic acid  (periplasm)
   Genes: ECS88_2623 or ECS88_3112 or ECS88_4755

4. Tripeptide (LalaDgluMdap) transport via ABC system (periplasm) (3PEPTabcpp)
   L-alanine-D-glutamate-meso-2,6-diaminoheptanedioate [periplasm] + H2O [cytosol] + ATP [cytosol] => ADP [cytosol] + H+ [cytosol] + L-alanine-D-glutamate-meso-2,6-diaminoheptanedioate [cytosol] + Phosphate [cytosol]
   Genes: ECS88_1472 and ECS88_1312 and ECS88_1313 and ECS88_1314 and ECS88_1315

5. L-alanyl-gamma-D-glutamyl-meso-diaminopimelate hydrolase (LADGMDH)
   H2O + L-alanine-D-glutamate-meso-2,6-diaminoheptanedioate => L-alanine-D-glutamate + meso-2,6-Diaminoheptanedioate  (cytosol)
   Genes: ECS88_1468

6. L-alanyl-gamma-glutamate epimerase (ALAGLUE), EC 5.1.1.20
   L-alanine-D-glutamate <=> L-alanine-L-glutamate  (cytosol)
   Genes: ECS88_1467

7. L-alanyl-gamma-L-glutamate peptidase (LALGP), EC 3.4.13.18
   L-alanine-L-glutamate + H2O => L-Alanine + L-Glutamate  (cytosol)
   Genes: ECS88_0272

8. UDP-N-acetylmuramate:L-alanyl-gamma-D-glutamyl-meso-diaminopimelate ligase (UM3PL)
   L-alanine-D-glutamate-meso-2,6-diaminoheptanedioate + ATP + UDP-N-acetylmuramate => H+ + ADP + UDP-N-acetylmuramoyl-L-alanyl-D-gamma-glutamyl-meso-2,6-diaminopimelate + Phosphate  (cytosol)
   Genes: ECS88_4823

9. GlcNAc-anhMurNAc transport in via proton symport (periplasm) (AGMt2pp)
   H+ [periplasm] + N-Acetyl-D-glucosamine(anhydrous)N-Acetylmuramic acid [periplasm] => N-Acetyl-D-glucosamine(anhydrous)N-Acetylmuramic acid [cytosol] + H+ [cytosol]
   Genes: ECS88_0429

10. N-Acetyl-D-glucosamine(anhydrous)N-Acetylmuramyl beta -1,4-N-acetylglucosaminidase (AGMH)
   N-Acetyl-D-glucosamine(anhydrous)N-Acetylmuramic acid + H2O => N-Acetyl-D-glucosamine + 1,6-anhydrous-N-Acetylmuramate  (cytosol)
   Genes: ECS88_1121

11. N-acetylglucosamine kinase (ACGAMK), EC 2.7.1.59
   N-Acetyl-D-glucosamine + ATP => H+ + ADP + N-Acetyl-D-glucosamine 6-phosphate  (cytosol)
   Genes: ECS88_1133

12. 1,6-anhydrous-N-Acetylmuramate kinase (ANHMK)
   H2O + ATP + 1,6-anhydrous-N-Acetylmuramate => H+ + ADP + N-acetylmuramate 6-phosphate  (cytosol)
   Genes: ECS88_1688

13. GlcNAc-anhMurNAc tripeptide transport in via proton symport (periplasm) (AGM3Pt2pp)
   H+ [periplasm] + N-Acetyl-D-glucosamine(anhydrous)N-Acetylmuramyl-tripeptide [periplasm] => H+ [cytosol] + N-Acetyl-D-glucosamine(anhydrous)N-Acetylmuramyl-tripeptide [cytosol]
   Genes: ECS88_0429

14. N-Acetyl-D-glucosamine(anhydrous)N-Acetylmuramyl-tripeptide amidase (AGM3PA)
   H2O + N-Acetyl-D-glucosamine(anhydrous)N-Acetylmuramyl-tripeptide => L-alanine-D-glutamate-meso-2,6-diaminoheptanedioate + N-Acetyl-D-glucosamine(anhydrous)N-Acetylmuramic acid  (cytosol)
   Genes: ECS88_0112

15. N-Acetyl-D-glucosamine(anhydrous)N-Acetylmuramyl-tripeptide beta -1,4-N-acetylglucosaminidase (AGM3PH)
   H2O + N-Acetyl-D-glucosamine(anhydrous)N-Acetylmuramyl-tripeptide => N-Acetyl-D-glucosamine + 1,6-anhydrous-N-Acetylmuramyl-tripeptide  (cytosol)
   Genes: ECS88_1121

16. Anhydrous-N-Acetylmuramyl-tripeptide amidase (AM3PA)
   H2O + 1,6-anhydrous-N-Acetylmuramyl-tripeptide => 1,6-anhydrous-N-Acetylmuramate + L-alanine-D-glutamate-meso-2,6-diaminoheptanedioate  (cytosol)
   Genes: ECS88_0112

17. N-Acetyl-D-glucosamine(anhydrous)N-Acetylmuramyl-tetrapeptide amidase (periplasm) (AGM4PApp)
   H2O + N-Acetyl-D-glucosamine(anhydrous)N-Acetylmuramyl-tetrapeptide => L-alanine-D-glutamate-meso-2,6-diaminoheptanedioate-D-alanine + N-Acetyl-D-glucosamine(anhydrous)N-Acetylmuramic acid  (periplasm)
   Genes: ECS88_2623 or ECS88_3112 or ECS88_4755

18. Tetrapeptide L,D-carboxypeptidase (periplasm) (4PCPpp)
   L-alanine-D-glutamate-meso-2,6-diaminoheptanedioate-D-alanine + H2O => L-alanine-D-glutamate-meso-2,6-diaminoheptanedioate + D-Alanine  (periplasm)

19. Tetrapeptide (LalaDgluMdapDala) transport via ABC system (periplasm) (4PEPTabcpp)
   H2O [cytosol] + ATP [cytosol] + L-alanine-D-glutamate-meso-2,6-diaminoheptanedioate-D-alanine [periplasm] => H+ [cytosol] + ADP [cytosol] + Phosphate [cytosol] + L-alanine-D-glutamate-meso-2,6-diaminoheptanedioate-D-alanine [cytosol]
   Genes: ECS88_1311 and ECS88_1312 and ECS88_1313 and ECS88_1314 and ECS88_1315

20. Tetrapeptide L,D-carboxypeptidase (4PCP)
   H2O + L-alanine-D-glutamate-meso-2,6-diaminoheptanedioate-D-alanine => L-alanine-D-glutamate-meso-2,6-diaminoheptanedioate + D-Alanine  (cytosol)
   Genes: ECS88_1255

21. UDP-N-acetylmuramate:L-alanyl-gamma-D-glutamyl-meso-diaminopimelate-D-alanine ligase (UM4PL)
   L-alanine-D-glutamate-meso-2,6-diaminoheptanedioate-D-alanine + UDP-N-acetylmuramate + ATP => ADP + H+ + Phosphate + UDP-N-acetylmuramoyl-L-alanyl-D-gamma-glutamyl-meso-2,6-diaminopimelate-D-alanine  (cytosol)
   Genes: ECS88_4823

22. UDP-N-acetylmuramoyl-L-alanyl-D-gamma-glutamyl-meso-2,6-diaminopimelate-D-alanine L,D-carboxypeptidase (UM4PCP)
   UDP-N-acetylmuramoyl-L-alanyl-D-gamma-glutamyl-meso-2,6-diaminopimelate-D-alanine + H2O => D-Alanine + UDP-N-acetylmuramoyl-L-alanyl-D-gamma-glutamyl-meso-2,6-diaminopimelate  (cytosol)
   Genes: ECS88_1255

23. N-Acetyl-D-glucosamine(anhydrous)N-Acetylmuramyl-tetrapeptide L,D-carboxypeptidase (periplasmic) (AGM4PCPpp)
   H2O + N-Acetyl-D-glucosamine(anhydrous)N-Acetylmuramyl-tetrapeptide => D-Alanine + N-Acetyl-D-glucosamine(anhydrous)N-Acetylmuramyl-tripeptide  (periplasm)

24. GlcNAc-anhMurNAc tetrapeptide transport in via proton symport (periplasm) (AGM4Pt2pp)
   H+ [periplasm] + N-Acetyl-D-glucosamine(anhydrous)N-Acetylmuramyl-tetrapeptide [periplasm] => N-Acetyl-D-glucosamine(anhydrous)N-Acetylmuramyl-tetrapeptide [cytosol] + H+ [cytosol]
   Genes: ECS88_0429

25. N-Acetyl-D-glucosamine(anhydrous)N-Acetylmuramyl-tetrapeptide amidase (AGM4PA)
   H2O + N-Acetyl-D-glucosamine(anhydrous)N-Acetylmuramyl-tetrapeptide => L-alanine-D-glutamate-meso-2,6-diaminoheptanedioate-D-alanine + N-Acetyl-D-glucosamine(anhydrous)N-Acetylmuramic acid  (cytosol)
   Genes: ECS88_0112

26. N-Acetyl-D-glucosamine(anhydrous)N-Acetylmuramyl-tetrapeptide L,D-carboxypeptidase (AGM4PCP)
   N-Acetyl-D-glucosamine(anhydrous)N-Acetylmuramyl-tetrapeptide + H2O => D-Alanine + N-Acetyl-D-glucosamine(anhydrous)N-Acetylmuramyl-tripeptide  (cytosol)
   Genes: ECS88_1255

27. N-Acetyl-D-glucosamine(anhydrous)N-Acetylmuramyl-tetrapeptide beta -1,4-N-acetylglucosaminidase (AGM4PH)
   N-Acetyl-D-glucosamine(anhydrous)N-Acetylmuramyl-tetrapeptide + H2O => 1,6-anhydrous-N-Acetylmuramyl-tetrapeptide + N-Acetyl-D-glucosamine  (cytosol)
   Genes: ECS88_1121

28. Anhydrous-N-Acetylmuramyl-tetrapeptide amidase (AM4PA)
   H2O + 1,6-anhydrous-N-Acetylmuramyl-tetrapeptide => 1,6-anhydrous-N-Acetylmuramate + L-alanine-D-glutamate-meso-2,6-diaminoheptanedioate-D-alanine  (cytosol)
   Genes: ECS88_0112

29. Anhydrous-N-Acetylmuramyl-tetrapeptide L,D-carboxypeptidase (AM4PCP)
   H2O + 1,6-anhydrous-N-Acetylmuramyl-tetrapeptide => 1,6-anhydrous-N-Acetylmuramyl-tripeptide + D-Alanine  (cytosol)
   Genes: ECS88_1255

30. Murein D,D-endopeptidase (murein5px4p) (periplasm) (MDDEP3pp)
   H2O + two disacharide linked murein units, pentapeptide crosslinked tetrapeptide (A2pm->D-ala) (middle of chain) => two linked disacharide pentapeptide and tetrapeptide murein units (uncrosslinked, middle of chain)  (periplasm)
   Genes: ECS88_3564 or ECS88_2476 or ECS88_2278

31. Murein D,D-endopeptidase (murein4px4px4p) (periplasm) (MDDEP4pp)
   H2O + three disacharide linked murein units (tetrapeptide crosslinked tetrapeptide (A2pm->D-ala) & tetrapeptide corsslinked tetrapeptide (A2pm->D-ala)) (middle of chain) => three disacharide linked murein units (tetrapeptide crosslinked tetrapeptide (A2pm->D-ala), one uncrosslinked tetrapaptide) (middle of chain)  (periplasm)
   Genes: ECS88_3564 or ECS88_2476 or ECS88_2278

32. Murein lytic transglycosylase (murein4px4p4p) (periplasm) (MLTGY4pp)
   three disacharide linked murein units (tetrapeptide crosslinked tetrapeptide (A2pm->D-ala), one uncrosslinked tetrapaptide) (middle of chain) => N-Acetyl-D-glucosamine(anhydrous)N-Acetylmuramyl-tetrapeptide + two disacharide linked murein units, tetrapeptide corsslinked tetrapeptide (A2pm->D-ala) (middle of chain)  (periplasm)
   Genes: ECS88_2964 or ECS88_1256 or ECS88_3246 or ECS88_2730 or ECS88_5075 or ECS88_3082

33. Murein D,D-endopeptidase (murein4px4p) (periplasm) (MDDEP1pp)
   two disacharide linked murein units, tetrapeptide corsslinked tetrapeptide (A2pm->D-ala) (middle of chain) + H2O => two linked disacharide tetrapeptide murein units (uncrosslinked, middle of chain)  (periplasm)
   Genes: ECS88_3564 or ECS88_2476 or ECS88_2278

34. Murein lytic transglycosylase (murein4p4p) (periplasm) (MLTGY1pp)
   two linked disacharide tetrapeptide murein units (uncrosslinked, middle of chain) => 2 N-Acetyl-D-glucosamine(anhydrous)N-Acetylmuramyl-tetrapeptide  (periplasm)
   Genes: ECS88_2730 or ECS88_3246 or ECS88_5075 or ECS88_3082 or ECS88_2964 or ECS88_1256

35. Murein L,D-endopeptidase (murein3px3p) (periplasm) (MLDEP1pp)
   two disacharide linked murein units, tripeptide crosslinked tripeptide (A2pm->A2pm) (middle of chain) + H2O => two linked disacharide tripeptide murein units (uncrosslinked, middle of chain)  (periplasm)

36. Murein lytic transglycosylase (murein3p3p) (periplasm) (MLTGY3pp)
   two linked disacharide tripeptide murein units (uncrosslinked, middle of chain) => 2 N-Acetyl-D-glucosamine(anhydrous)N-Acetylmuramyl-tripeptide  (periplasm)
   Genes: ECS88_1256 or ECS88_3246 or ECS88_2730 or ECS88_5075 or ECS88_3082 or ECS88_2964

37. Murein L,D-endopeptidase (murein5px3p) (periplasm) (MLDEP2pp)
   two disacharide linked murein units, pentapeptide corsslinked tripeptide (A2pm->A2pm) (middle of chain) + H2O => two linked disacharide pentapeptide and tripeptide murein units (uncrosslinked, middle of chain)  (periplasm)